# Fructose and mannose metabolism - Mycobacterium sp. MS1601
KEGG pathway myw00051
Organism: Mycobacterium sp. MS1601 (Prokaryotes > Bacteria > Actinomycetota > Mycobacterium)
Derived from the reference map by orthology, which does not show that the pathway is active here.
Class: Metabolism > Carbohydrate metabolism

[GDP-Man biosynthesis, Fru-6P => GDP-Man (module M01000, complete in this genome)]
1) D-Fructose 6-phosphate <=> D-Mannose 6-phosphate. D-Mannose 6-phosphate <=> D-Fructose 6-phosphate (R00772, EC 5.3.1.8). Catalysed by mannose-6-phosphate isomerase: BVC93_02260.
2) D-Mannose 6-phosphate <=> D-Mannose 1-phosphate (R01818, EC 5.4.2.8). Catalysed by phosphomannomutase: BVC93_02270, BVC93_02870.
3) D-Mannose 1-phosphate => GDP-mannose. GTP + D-Mannose 1-phosphate <=> Diphosphate + GDP-mannose (R00885, EC 2.7.7.13). Catalysed by mannose-1-phosphate guanylyltransferase: BVC93_02305.

[Further reactions]
D-Fructose => D-Fructose 6-phosphate. ATP + D-Fructose <=> ADP + D-Fructose 6-phosphate (R00760, EC 2.7.1.4). Catalysed by fructokinase: BVC93_06870.
D-Fructose 6-phosphate => D-Fructose 1,6-bisphosphate. ATP + D-Fructose 6-phosphate <=> ADP + D-Fructose 1,6-bisphosphate (R00756, EC 2.7.1.11). Catalysed by ATP-dependent phosphofructokinase / diphosphate-dependent phosphofructokinase: BVC93_00155.
D-Fructose 1,6-bisphosphate => D-Fructose 6-phosphate. D-Fructose 1,6-bisphosphate + H2O <=> D-Fructose 6-phosphate + Orthophosphate (R00762, EC 3.1.3.11). Catalysed by fructose-1,6-bisphosphatase I / sedoheptulose-1,7-bisphosphatase: BVC93_25965; fructose-1,6-bisphosphatase II: BVC93_17835.
D-Fructose 6-phosphate <=> D-Fructose 1,6-bisphosphate. Diphosphate + D-Fructose 6-phosphate <=> Orthophosphate + D-Fructose 1,6-bisphosphate (R00764, EC 2.7.1.90). Catalysed by ATP-dependent phosphofructokinase / diphosphate-dependent phosphofructokinase: BVC93_00155.
D-Fructose 1,6-bisphosphate <=> D-Glyceraldehyde 3-phosphate. D-Fructose 1,6-bisphosphate <=> Glycerone phosphate + D-Glyceraldehyde 3-phosphate (R01068, EC 4.1.2.13). Catalysed by fructose-bisphosphate aldolase, class I: BVC93_25815; fructose-bisphosphate aldolase, class II: BVC93_10960, BVC93_16690, BVC93_23885.
D-Glyceraldehyde 3-phosphate <=> Glycerone phosphate (R01015, EC 5.3.1.1). Catalysed by triosephosphate isomerase (TIM): BVC93_28510.
D-Fructose 1-phosphate <=> Glycerone phosphate + D-Glyceraldehyde (R02568, EC 4.1.2.13). Catalysed by fructose-bisphosphate aldolase, class I: BVC93_25815; fructose-bisphosphate aldolase, class II: BVC93_10960, BVC93_16690, BVC93_23885.
D-Fructose 1-phosphate => D-Fructose 1,6-bisphosphate. ATP + D-Fructose 1-phosphate <=> ADP + D-Fructose 1,6-bisphosphate (R13203, EC 2.7.1.56). Catalysed by 1-phosphofructokinase: BVC93_14865.
L-Rhamnose <=> L-Rhamnulose (R02437, EC 5.3.1.14). Catalysed by L-rhamnose isomerase / sugar isomerase: BVC93_19925.
L-Rhamnulose => L-Rhamnulose 1-phosphate. ATP + L-Rhamnulose <=> ADP + L-Rhamnulose 1-phosphate (R03014, EC 2.7.1.5). Catalysed by rhamnulokinase: BVC93_19935.
D-Sorbitol <=> D-Fructose. D-Sorbitol + NAD+ <=> D-Fructose + NADH + H+ (R00875, EC 1.1.1.14). Catalysed by L-iditol 2-dehydrogenase: BVC93_08050, BVC93_13990, BVC93_28140.
alpha-D-Glucose <=> D-Fructose (R00878, EC 5.3.1.5). Catalysed by xylose isomerase: BVC93_20055.
L-Fuculose 1-phosphate => (S)-Lactaldehyde + Glycerone phosphate. L-Fuculose 1-phosphate <=> Glycerone phosphate + (S)-Lactaldehyde (R02262, EC 4.1.2.17). Catalysed by L-fuculose-phosphate aldolase: BVC93_28125.
D-Allose 6-phosphate <=> D-Allulose 6-phosphate (R09030, EC 5.3.1.6). Catalysed by ribose 5-phosphate isomerase B: BVC93_20645, BVC93_27770.
L-Fucose => L-Fucono-1,5-lactone. L-Fucose + NAD+ <=> L-Fucono-1,5-lactone + NADH + H+ (R08926, EC 1.1.1.122). Catalysed by D-threo-aldose 1-dehydrogenase: BVC93_32525.
L-Fucono-1,5-lactone => L-Fuconate. L-Fucono-1,5-lactone + H2O <=> L-Fuconate (R10689, EC 3.1.1.120). Catalysed by L-fucono-1,5-lactonase: BVC93_32485.
L-Fuconate => 2-Dehydro-3-deoxy-L-fuconate. L-Fuconate <=> 2-Dehydro-3-deoxy-L-fuconate + H2O (R03688, EC 4.2.1.68). Catalysed by L-fuconate dehydratase: BVC93_32495.
Mannitol <=> D-Fructose. Mannitol + NAD+ <=> D-Fructose + NADH + H+ (R00868, EC 1.1.1.67). Catalysed by mannitol 2-dehydrogenase: BVC93_06865.

[Compounds on the reference map, across all species]
D-Fructose 6-phosphate; D-Fructose; GDP-mannose; Glycerone phosphate; D-Glyceraldehyde 3-phosphate; D-Mannose; (S)-Lactate; L-Sorbose; alpha-D-Glucose; D-Mannose 6-phosphate; GDP-L-fucose; D-Fructose 1,6-bisphosphate; Mannitol; (S)-Lactaldehyde; Mannan; L-Rhamnose; D-Glyceraldehyde; D-Mannose 1-phosphate; D-Mannitol 1-phosphate; beta-D-Fructose 2,6-bisphosphate; D-Sorbitol; L-Rhamnulose; GDP-D-mannuronate; L-Fucose; D-Fructose 1-phosphate; Sorbitol 6-phosphate; L-Fuculose 1-phosphate; L-Rhamnulose 1-phosphate; GDP-4-dehydro-6-deoxy-D-mannose; Fructan; D-Allose; L-Fuconate; L-Fuculose; (Alginate)n; L-Rhamnonate; L-Rhamnofuranose; 1,4-beta-D-Mannan; Sorbose 1-phosphate; D-Allose 6-phosphate; GDP-6-deoxy-D-talose; L-Fucose 1-phosphate; L-Rhamnono-1,4-lactone; GDP-6-deoxy-D-mannose; beta-D-Fructose 2-phosphate; 2-Dehydro-3-deoxy-L-fuconate; 2-Dehydro-3-deoxy-L-rhamnonate; (beta-D-Mannuronate)n; Oligouronide with 4-deoxy-alpha-L-erythro-hex-4-enopyranuronosyl group; ADP-mannose; 2-(alpha-D-Mannosyl)-3-phosphoglycerate; 2-O-(alpha-D-Mannosyl)-D-glycerate; L-Fucono-1,5-lactone; D-Allulose 6-phosphate; 2,4-Diketo-3-deoxy-L-fuconate; beta-L-Fucopyranose

[Modules complete in this genome]
GDP-Man biosynthesis, Fru-6P => GDP-Man (M01000)

[Related pathways]
Glycolysis / Gluconeogenesis; Galactose metabolism; Ascorbate and aldarate metabolism; Amino sugar and nucleotide sugar metabolism; Pyruvate metabolism
